phosphopantothenate biosynthesis I in an organism or community that the file does not name
Subsystem of HS (PaulineGHG/aucomana), a genome-scale metabolic model of an organism or community that the file does not name. It holds 4 reactions and 5 genes.

1. 3-methyl-2-oxobutanoate hydroxymethyltransferase (3-CH3-2-OXOBUTANOATE-OH-CH3-XFER-RXN)
   a 5,10-methylenetetrahydrofolate + H2O + 3-methyl-2-oxobutanoate <-> 2-dehydropantoate + a tetrahydrofolate  (cytosol)
   Genes: EcHS_A0138

2. 2-dehydropantoate 2-reductase (2-DEHYDROPANTOATE-REDUCT-RXN)
   H+ + 2-dehydropantoate + NADPH -> (R)-pantoate + NADP+  (cytosol)
   Genes: EcHS_A0497

3. pantoate--beta-alanine ligase (PANTOATE-BETA-ALANINE-LIG-RXN)
   β-alanine + ATP + (R)-pantoate -> H+ + (R)-pantothenate + diphosphate + AMP  (cytosol)
   Genes: EcHS_A0137

4. pantothenate kinase (PANTOTHENATE-KIN-RXN)
   (R)-pantothenate + ATP -> H+ + (R)-4'-phosphopantothenate + ADP  (cytosol)
   Genes: (EcHS_A3086) or (EcHS_A4208)

Genes: EcHS_A0497, EcHS_A0138, EcHS_A0137, EcHS_A3086, EcHS_A4208